# Cardiolipin Biosynthesis CL(8:0/a-15:0/a-15:0/a-21:0) (SMP0410421)

Organism: Mus musculus
Category: Metabolite Pathway / Metabolic

## Reactions among these elements
1. Dihydroxyacetone phosphate + NADH => Glycerol 3-phosphate + NAD; enzyme: Glycerol-3-phosphate dehydrogenase [NAD(+)], cytoplasmic (Gpd1)
2. Octanoyl-CoA + Glycerol 3-phosphate => Coenzyme A + LysoPA(8:0/0:0); enzyme: Glycerol-3-phosphate acyltransferase (Gpam)
3. LysoPA(8:0/0:0) + Anteisopentadecanoyl-CoA => Coenzyme A + PA(8:0/a-15:0); enzyme: 1-Acyl-sn-glycerol-3-phosphate acyltransferase epsilon

## Proteins
Glycerol-3-phosphate dehydrogenase [NAD(+)], cytoplasmic (Gpd1, P13707); Glycerol-3-phosphate dehydrogenase [NAD(+)], cytoplasmic (Gpd1, Q5DTS5); 1-Acyl-sn-glycerol-3-phosphate acyltransferase epsilon (Agpat5, Q9D1E8); 1-acyl-sn-glycerol-3-phosphate acyltransferase epsilon (Agpat5, Q8CGN6); Phosphatidate cytidylyltransferase 2 (Cds2, Q99L43); Phosphatidate cytidylyltransferase 2 (Cds2, Q6NSU1); CDP-diacylglycerol--glycerol-3-phosphate 3-phosphatidyltransferase, mitochondrial (Pgs1, Q8BHF7); CDP-diacylglycerol--glycerol-3-phosphate 3-phosphatidyltransferase, mitochondrial (Pgs1, Q8R4R7); Phosphatidylglycerophosphatase and protein-tyrosine phosphatase 1 (Ptpmt1, Q66GT5); Phosphatidylglycerophosphatase and protein-tyrosine phosphatase 1 (Ptpmt1, Q9D622); Glycerol-3-phosphate acyltransferase; Cardiolipin synthase

## Genes in the diagram
Gpam, Crls1

## Metabolites
Anteisopentadecanoyl-CoA; CDP-DG(a-15:0/a-21:0); Coenzyme A; Cytidine monophosphate; Cytidine triphosphate; Dihydroxyacetone phosphate; Glycerol 3-phosphate; Hydrogen Ion; LysoPA(8:0/0:0); NAD; NADH; Octanoyl-CoA; PA(8:0/a-15:0); PG(16:0/16:0); Phosphate; Pyrophosphate; Water

## Summary
Cardiolipin (CL) is an important component of the inner mitochondrial membrane where it constitutes about 20% of the total lipid composition. It is essential for the optimal function of numerous enzymes that are involved in mitochondrial energy metabolism (Wikipedia). Cardiolipin biosynthesis occurs mainly in the mitochondria, but there also exists an alternative synthesis route for CDP-diacylglycerol that takes place in the endoplasmic reticulum. This second route may supplement this pathway. All membrane-localized enzymes are coloured dark green in the image. First, dihydroxyacetone phosphate (or glycerone phosphate) from glycolysis is used by the cytosolic enzyme glycerol-3-phosphate dehydrogenase [NAD(+)] to synthesize sn-glycerol 3-phosphate. Second, the mitochondrial outer membrane enzyme glycerol-3-phosphate acyltransferase esterifies an acyl-group to the sn-1 position of sn-glycerol 3-phosphate to form 1-acyl-sn-glycerol 3-phosphate (lysophosphatidic acid or LPA). Third, the enzyme 1-acyl-sn-glycerol-3-phosphate acyltransferase converts LPA into phosphatidic acid (PA or 1,2-diacyl-sn-glycerol 3-phosphate) by esterifying an acyl-group to the sn-2 position of the glycerol backbone. PA is then transferred to the inner mitochondrial membrane to continue cardiolipin synthesis. Fourth, magnesium-dependent phosphatidate cytidylyltransferase catalyzes the conversion of PA into CDP-diacylglycerol. Fifth, CDP-diacylglycerol--glycerol-3-phosphate 3-phosphatidyltransferase synthesizes phosphatidylglycerophosphate (PGP). Sixth, phosphatidylglycerophosphatase and protein-tyrosine phosphatase dephosphorylates PGP to form phosphatidylglycerol (PG). Last, cardiolipin synthase catalyzes the synthesis of cardiolipin by transferring a phosphatidyl group from a second CDP-diacylglycerol to PG. It requires a divalent metal cation cofactor.

## References
PMID 3027100, PMID 3755721, PMID 3015943, PMID 1721057, PMID 16682971, PMID 16141072